AGORA2 Streptococcus pneumoniae GA04175: Fatty acid synthesis
Organism: Streptococcus pneumoniae GA04175
92 reactions and 3 genes.

1. 10-methyl-undecanoyl-ACPmalonyl-[acyl-carrier-protein] C-acyltransferase (decarboxylating) (3OAS10M11), EC 2.3.1.41
   10-methyl-undecanoyl-ACP + H+ + Malonyl-[acyl-carrier protein] → 12-methyl-3-oxo-tridecanoyl-ACP + acyl carrier protein + CO2  (cytosol)
   Genes: CN65_RS05290 and CN65_RS05315

2. 12-methyl-3-oxo-tridecanoyl-ACPNADP+ oxidoreductase (3OAR12M13), EC 1.1.1.100
   12-methyl-3-oxo-tridecanoyl-ACP + H+ + NADPH ⇌ 12-methyl-3-hydroxy-tridecanoyl-ACP + NADP+  (cytosol)
   Genes: CN65_RS05310

3. 12-methyl-tridecanoyl-ACPmalonyl-[acyl-carrier-protein] C-acyltransferase (decarboxylating) (3OAS12M13), EC 2.3.1.41
   12-methyl-tridecanoyl-ACP + H+ + Malonyl-[acyl-carrier protein] → 14-methyl-3-oxo-pentadecanoyl-ACP + acyl carrier protein + CO2  (cytosol)
   Genes: CN65_RS05315 and CN65_RS05290

4. 14-methyl-3-oxo-pentadecanoyl-ACPNADP+ oxidoreductase (3OAR14M15), EC 1.1.1.100
   14-methyl-3-oxo-pentadecanoyl-ACP + H+ + NADPH ⇌ 14-methyl-3-hydroxy-pentadecanoyl-ACP + NADP+  (cytosol)
   Genes: CN65_RS05310

5. 2-methylpropionyl-ACPmalonyl-[acyl-carrier-protein] C-acyltransferase (decarboxylating) (3OAS2M3), EC 2.3.1.41
   2-methylpropionyl-ACP,isobutyryl-ACP + H+ + Malonyl-[acyl-carrier protein] → 4-methyl-3-oxo-pentanoyl-ACP + acyl carrier protein + CO2  (cytosol)
   Genes: CN65_RS05290 and CN65_RS05315

6. 4-methyl-3-oxo-pentanoyl-ACPNADP+ oxidoreductase (3OAR4M5), EC 1.1.1.100
   4-methyl-3-oxo-pentanoyl-ACP + H+ + NADPH ⇌ 4-methyl-3-hydroxy-pentanoyl-ACP + NADP+  (cytosol)
   Genes: CN65_RS05310

7. 3-methylbutanoyl-ACPmalonyl-[acyl-carrier-protein] C-acyltransferase (decarboxylating) (3OAS3M4), EC 2.3.1.41
   3-methylbutanoyl-ACP,isovaleryl-ACP + H+ + Malonyl-[acyl-carrier protein] → 5-methyl-3-oxo-hexanoyl-ACP + acyl carrier protein + CO2  (cytosol)
   Genes: CN65_RS05290 and CN65_RS05315

8. 5-methyl-3-oxo-hexanoyl-ACPNADP+ oxidoreductase (3OAR5M6), EC 1.1.1.100
   5-methyl-3-oxo-hexanoyl-ACP + H+ + NADPH ⇌ 5-methyl-3-hydroxy-hexanoyl-ACP + NADP+  (cytosol)
   Genes: CN65_RS05310

9. 5-methyl-3-hydroxy-hexanoyl-ACP hydro-lyase (3HAD5M6), EC 4.2.1.59
   5-methyl-3-hydroxy-hexanoyl-ACP → 5-methyl-trans-hex-2-enoyl-ACP + H2O  (cytosol)

10. 5mthex2eACP[c][e]:nad[c]P+ oxidoreductase (A-specific) (EAR5M6), EC 1.3.1.10
   5-methyl-trans-hex-2-enoyl-ACP + H+ + NADPH → 5-methyl-hexanoyl-ACP + NADP+  (cytosol)

11. 5-methyl-hexanoyl-ACPmalonyl-[acyl-carrier-protein] C-acyltransferase (decarboxylating) (3OAS5M6), EC 2.3.1.41
   5-methyl-hexanoyl-ACP + H+ + Malonyl-[acyl-carrier protein] → 7-methyl-3-oxo-octanoyl-ACP + acyl carrier protein + CO2  (cytosol)
   Genes: CN65_RS05290 and CN65_RS05315

12. 7-methyl-3-oxo-octanoyl-ACPNADP+ oxidoreductase (3OAR7M8), EC 1.1.1.100
   7-methyl-3-oxo-octanoyl-ACP + H+ + NADPH ⇌ 7-methyl-3-hydroxy-octanoyl-ACP + NADP+  (cytosol)
   Genes: CN65_RS05310

13. 7-methyl-3-hydroxy-octanoyl-ACP hydro-lyase (3HAD7M8), EC 4.2.1.59
   7-methyl-3-hydroxy-octanoyl-ACP → 7-methyl-trans-oct-2-enoyl-ACP + H2O  (cytosol)

14. 7mtoct2eACP[c][e]:nad[c]P+ oxidoreductase (A-specific) (EAR7M8), EC 1.3.1.10
   7-methyl-trans-oct-2-enoyl-ACP + H+ + NADPH → 7-methyl-octanoyl-ACP + NADP+  (cytosol)

15. 7-methyl-octanoyl-ACPmalonyl-[acyl-carrier-protein] C-acyltransferase (decarboxylating) (3OAS7M8), EC 2.3.1.41
   7-methyl-octanoyl-ACP + H+ + Malonyl-[acyl-carrier protein] → 9-methyl-3-oxo-decanoyl-ACP + acyl carrier protein + CO2  (cytosol)
   Genes: CN65_RS05315 and CN65_RS05290

16. 9-methyl-3-oxo-decanoyl-ACPNADP+ oxidoreductase (3OAR9M10), EC 1.1.1.100
   9-methyl-3-oxo-decanoyl-ACP + H+ + NADPH ⇌ 9-methyl-3-hydroxy-decanoyl-ACP + NADP+  (cytosol)
   Genes: CN65_RS05310

17. 9-methyl-3-hydroxy-decanoyl-ACP hydro-lyase (3HAD9M10), EC 4.2.1.59
   9-methyl-3-hydroxy-decanoyl-ACP → 9-methyl-trans-dec-2-enoyl-ACP + H2O  (cytosol)

18. 9-methyl-trans-dec-2-enoyl-ACPNAD+ oxidoreductase (A-specific) (EAR9M10x), EC 1.3.1.9
   9-methyl-trans-dec-2-enoyl-ACP + H+ + NADH → 9-methyl-decanoyl-ACP + NAD+  (cytosol)

19. 9-methyl-decanoyl-ACPmalonyl-[acyl-carrier-protein] C-acyltransferase (decarboxylating) (3OAS9M10), EC 2.3.1.41
   9-methyl-decanoyl-ACP + H+ + Malonyl-[acyl-carrier protein] → 11-methyl-3-oxo-dodecanoyl-ACP + acyl carrier protein + CO2  (cytosol)
   Genes: CN65_RS05315 and CN65_RS05290

20. 11-methyl-3-oxo-dodecanoyl-ACPNADP+ oxidoreductase (3OAR11M12), EC 1.1.1.100
   11-methyl-3-oxo-dodecanoyl-ACP + H+ + NADPH ⇌ 11-methyl-3-hydroxy-dodecanoyl-ACP + NADP+  (cytosol)
   Genes: CN65_RS05310

21. 11-methyl-3-hydroxy-dodecanoyl-ACP hydro-lyase (3HAD11M12), EC 4.2.1.59
   11-methyl-3-hydroxy-dodecanoyl-ACP → 11-methyl-trans-dodec-2-enoyl-ACP + H2O  (cytosol)

22. 11-methyl-trans-dodec-2-enoyl-ACPNAD+ oxidoreductase (A-specific) (EAR11M12x), EC 1.3.1.9
   11-methyl-trans-dodec-2-enoyl-ACP + H+ + NADH → 11-methyl-dodecanoyl-ACP + NAD+  (cytosol)

23. 11-methyl-dodecanoyl-ACPmalonyl-[acyl-carrier-protein] C-acyltransferase (decarboxylating) (3OAS11M12), EC 2.3.1.41
   11-methyl-dodecanoyl-ACP + H+ + Malonyl-[acyl-carrier protein] → 13-methyl-3-oxo-tetra-decanoyl-ACP + acyl carrier protein + CO2  (cytosol)
   Genes: CN65_RS05315 and CN65_RS05290

24. 13-methyl-3-oxo-tetra-decanoyl-ACPNADP+ oxidoreductase (3OAR13M14), EC 1.1.1.100
   13-methyl-3-oxo-tetra-decanoyl-ACP + H+ + NADPH ⇌ 13-methyl-3-hydroxy-tetra-decanoyl-ACP + NADP+  (cytosol)
   Genes: CN65_RS05310

25. 13-methyl-3-hydroxy-tetra-decanoyl-ACP hydro-lyase (3HAD13M14), EC 4.2.1.59
   13-methyl-3-hydroxy-tetra-decanoyl-ACP → 13-methyl-trans-tetra-dec-2-enoyl-ACP + H2O  (cytosol)

26. 13-methyl-trans-tetra-dec-2-enoyl-ACPNAD+ oxidoreductase (A-specific) (EAR13M14x), EC 1.3.1.9
   13-methyl-trans-tetra-dec-2-enoyl-ACP + H+ + NADH → 13-methyl-tetra-decanoyl-ACP + NAD+  (cytosol)

27. 13-methyl-tetra-decanoyl-ACPmalonyl-[acyl-carrier-protein] C-acyltransferase (decarboxylating) (3OAS13M14), EC 2.3.1.41
   13-methyl-tetra-decanoyl-ACP + H+ + Malonyl-[acyl-carrier protein] → 15-methyl-3-oxo-hexa-decanoyl-ACP + acyl carrier protein + CO2  (cytosol)
   Genes: CN65_RS05315 and CN65_RS05290

28. 15-methyl-3-oxo-hexa-decanoyl-ACPNADP+ oxidoreductase (3OAR15M16), EC 1.1.1.100
   15-methyl-3-oxo-hexa-decanoyl-ACP + H+ + NADPH ⇌ 15-methyl-3-hydroxy-hexa-decanoyl-ACP + NADP+  (cytosol)
   Genes: CN65_RS05310

29. 15-methyl-3-hydroxy-hexa-decanoyl-ACP hydro-lyase (3HAD15M16), EC 4.2.1.59
   15-methyl-3-hydroxy-hexa-decanoyl-ACP → 15-methyl-trans-hexa-dec-2-enoyl-ACP + H2O  (cytosol)

30. 15mtpalm2eACP[c][e]:nad[c]P+ oxidoreductase (A-specific) (EAR15M16), EC 1.3.1.10
   15-methyl-trans-hexa-dec-2-enoyl-ACP + H+ + NADPH → 15-methyl-hexa-decanoyl-ACP + NADP+  (cytosol)

31. 4-methyl-3-oxo-hexanoyl-ACPmalonyl-[acyl-carrier-protein] C-acyltransferase (decarboxylating) (3OAS4M3O6), EC 2.3.1.41
   2-methylbutanoyl-ACP,2-methylbutyryl-ACP + H+ + Malonyl-[acyl-carrier protein] → 4-methyl-3-oxo-hexanoyl-ACP + acyl carrier protein + CO2  (cytosol)
   Genes: CN65_RS05290 and CN65_RS05315

32. 4-methyl-3-oxo-hexanoyl-ACPNADP+ oxidoreductase (3OAR4M6), EC 1.1.1.100
   4-methyl-3-oxo-hexanoyl-ACP + H+ + NADPH ⇌ 4-methyl-3-hydroxy-hexanoyl-ACP + NADP+  (cytosol)
   Genes: CN65_RS05310

33. 4-methyl-3-hydroxy-hexanoyl-ACP hydro-lyase (3HAD4M6), EC 4.2.1.59
   4-methyl-3-hydroxy-hexanoyl-ACP → 4-methyl-trans-hex-2-enoyl-ACP + H2O  (cytosol)

34. 4mthex2eACP[c][e]:nad[c]P+ oxidoreductase (A-specific) (EAR4M6), EC 1.3.1.10
   4-methyl-trans-hex-2-enoyl-ACP + H+ + NADPH → 4-methyl-hexanoyl-ACP + NADP+  (cytosol)

35. 4-methyl-hexanoyl-ACPmalonyl-[acyl-carrier-protein] C-acyltransferase (decarboxylating) (3OAS4M6), EC 2.3.1.41
   4-methyl-hexanoyl-ACP + H+ + Malonyl-[acyl-carrier protein] → 6-methyl-3-oxo-octanoyl-ACP + acyl carrier protein + CO2  (cytosol)
   Genes: CN65_RS05315 and CN65_RS05290

36. 6-methyl-3-oxo-octanoyl-ACPNADP+ oxidoreductase (3OAR6M8), EC 1.1.1.100
   6-methyl-3-oxo-octanoyl-ACP + H+ + NADPH ⇌ 6-methyl-3-hydroxy-octanoyl-ACP + NADP+  (cytosol)
   Genes: CN65_RS05310

37. 6-methyl-3-hydroxy-octanoyl-ACP hydro-lyase (3HAD6M8), EC 4.2.1.59
   6-methyl-3-hydroxy-octanoyl-ACP → 6-methyl-trans-oct-2-enoyl-ACP + H2O  (cytosol)

38. 6-methyl-trans-oct-2-enoyl-ACPNAD+ oxidoreductase (A-specific) (EAR6M8x), EC 1.3.1.9
   6-methyl-trans-oct-2-enoyl-ACP + H+ + NADH → 6-methyl-octanoyl-ACP + NAD+  (cytosol)

39. 6-methyl-octanoyl-ACPmalonyl-[acyl-carrier-protein] C-acyltransferase (decarboxylating) (3OAS6M8), EC 2.3.1.41
   6-methyl-octanoyl-ACP + H+ + Malonyl-[acyl-carrier protein] → 8-methyl-3-oxo-decanoyl-ACP + acyl carrier protein + CO2  (cytosol)
   Genes: CN65_RS05290 and CN65_RS05315

40. 8-methyl-3-oxo-decanoyl-ACPNADP+ oxidoreductase (3OAR8M10), EC 1.1.1.100
   8-methyl-3-oxo-decanoyl-ACP + H+ + NADPH ⇌ 8-methyl-3-hydroxy-decanoyl-ACP + NADP+  (cytosol)
   Genes: CN65_RS05310

41. 8-methyl-3-hydroxy-decanoyl-ACP hydro-lyase (3HAD8M10), EC 4.2.1.59
   8-methyl-3-hydroxy-decanoyl-ACP → 8-methyl-trans-dec-2-enoyl-ACP + H2O  (cytosol)

42. 8-methyl-trans-dec-2-enoyl-ACPNAD+ oxidoreductase (A-specific) (EAR8M10x), EC 1.3.1.9
   8-methyl-trans-dec-2-enoyl-ACP + H+ + NADH → 8-methyl-decanoyl-ACP + NAD+  (cytosol)

43. 8-methyl-decanoyl-ACPmalonyl-[acyl-carrier-protein] C-acyltransferase (decarboxylating) (3OAS8M10), EC 2.3.1.41
   8-methyl-decanoyl-ACP + H+ + Malonyl-[acyl-carrier protein] → 10-methyl-3-oxo-dodecanoyl-ACP + acyl carrier protein + CO2  (cytosol)
   Genes: CN65_RS05315 and CN65_RS05290

44. 10-methyl-3-oxo-dodecanoyl-ACPNADP+ oxidoreductase (3OAR10M12), EC 1.1.1.100
   10-methyl-3-oxo-dodecanoyl-ACP + H+ + NADPH ⇌ 10-methyl-3-hydroxy-dodecanoyl-ACP + NADP+  (cytosol)
   Genes: CN65_RS05310

45. 10-methyl-3-hydroxy-dodecanoyl-ACP hydro-lyase (3HAD10M12), EC 4.2.1.59
   10-methyl-3-hydroxy-dodecanoyl-ACP → 10-methyl-trans-dodec-2-enoyl-ACP + H2O  (cytosol)

46. 10mtddec2eACP[c][e]:nad[c]P+ oxidoreductase (A-specific) (EAR10M12), EC 1.3.1.10
   10-methyl-trans-dodec-2-enoyl-ACP + H+ + NADPH → 10-methyl-dodecanoyl-ACP + NADP+  (cytosol)

47. 10-methyl-dodecanoyl-ACPmalonyl-[acyl-carrier-protein] C-acyltransferase (decarboxylating) (3OAS10M12), EC 2.3.1.41
   10-methyl-dodecanoyl-ACP + H+ + Malonyl-[acyl-carrier protein] → 12-methyl-3-oxo-tetra-decanoyl-ACP + acyl carrier protein + CO2  (cytosol)
   Genes: CN65_RS05290 and CN65_RS05315

48. 12-methyl-3-oxo-tetra-decanoyl-ACPNADP+ oxidoreductase (3OAR12M14), EC 1.1.1.100
   12-methyl-3-oxo-tetra-decanoyl-ACP + H+ + NADPH ⇌ 12-methyl-3-hydroxy-tetra-decanoyl-ACP + NADP+  (cytosol)
   Genes: CN65_RS05310

49. 12-methyl-3-hydroxy-tetra-decanoyl-ACP hydro-lyase (3HAD12M14), EC 4.2.1.59
   12-methyl-3-hydroxy-tetra-decanoyl-ACP → 12-methyl-trans-tetra-dec-2-enoyl-ACP + H2O  (cytosol)

50. 12-methyl-trans-tetra-dec-2-enoyl-ACPNAD+ oxidoreductase (A-specific) (EAR12M14x), EC 1.3.1.9
   12-methyl-trans-tetra-dec-2-enoyl-ACP + H+ + NADH → 12-methyl-tetra-decanoyl-ACP + NAD+  (cytosol)

51. 12-methyl-tetra-decanoyl-ACPmalonyl-[acyl-carrier-protein] C-acyltransferase (decarboxylating) (3OAS12M14), EC 2.3.1.41
   12-methyl-tetra-decanoyl-ACP + H+ + Malonyl-[acyl-carrier protein] → 14-methyl-3-oxo-hexa-decanoyl-ACP + acyl carrier protein + CO2  (cytosol)
   Genes: CN65_RS05290 and CN65_RS05315

52. 14-methyl-3-oxo-hexa-decanoyl-ACPNADP+ oxidoreductase (3OAR14M16), EC 1.1.1.100
   14-methyl-3-oxo-hexa-decanoyl-ACP + H+ + NADPH ⇌ 14-methyl-3-hydroxy-hexa-decanoyl-ACP + NADP+  (cytosol)
   Genes: CN65_RS05310

53. 14-methyl-3-hydroxy-hexa-decanoyl-ACP hydro-lyase (3HAD14M16), EC 4.2.1.59
   14-methyl-3-hydroxy-hexa-decanoyl-ACP → 14-methyl-trans-hexa-dec-2-enoyl-ACP + H2O  (cytosol)

54. 14mtpalm2eACP[c][e]:nad[c]P+ oxidoreductase (A-specific) (EAR14M16), EC 1.3.1.10
   14-methyl-trans-hexa-dec-2-enoyl-ACP + H+ + NADPH → 14-methyl-hexa-decanoyl-ACP + NADP+  (cytosol)

55. 4-methyl-pentanoyl-ACPmalonyl-[acyl-carrier-protein] C-acyltransferase (decarboxylating) (3OAS4M5), EC 2.3.1.41
   4-methyl-pentanoyl-ACP + H+ + Malonyl-[acyl-carrier protein] → 6-methyl-3-oxo-heptanoyl-ACP + acyl carrier protein + CO2  (cytosol)
   Genes: CN65_RS05315 and CN65_RS05290

56. 6-methyl-3-oxo-heptanoyl-ACPNADP+ oxidoreductase (3OAR6M7), EC 1.1.1.100
   6-methyl-3-oxo-heptanoyl-ACP + H+ + NADPH ⇌ 6-methyl-3-hydroxy-heptanoyl-ACP + NADP+  (cytosol)
   Genes: CN65_RS05310

57. 6-methyl-heptanoyl-ACPmalonyl-[acyl-carrier-protein] C-acyltransferase (decarboxylating) (3OAS6M7), EC 2.3.1.41
   6-methyl-heptanoyl-ACP + H+ + Malonyl-[acyl-carrier protein] → 8-methyl-3-oxo-nonanoyl-ACP + acyl carrier protein + CO2  (cytosol)
   Genes: CN65_RS05315 and CN65_RS05290

58. 8-methyl-3-oxo-nonanoyl-ACPNADP+ oxidoreductase (3OAR8M9), EC 1.1.1.100
   8-methyl-3-oxo-nonanoyl-ACP + H+ + NADPH ⇌ 8-methyl-3-hydroxy-nonanoyl-ACP + NADP+  (cytosol)
   Genes: CN65_RS05310

59. 8-methyl-nonanoyl-ACPmalonyl-[acyl-carrier-protein] C-acyltransferase (decarboxylating) (3OAS8M9), EC 2.3.1.41
   8-methyl-nonanoyl-ACP + H+ + Malonyl-[acyl-carrier protein] → 10-methyl-3-oxo-undecanoyl-ACP + acyl carrier protein + CO2  (cytosol)
   Genes: CN65_RS05290 and CN65_RS05315

60. 10-methyl-3-oxo-undecanoyl-ACPNADP+ oxidoreductase (3OAR10M11), EC 1.1.1.100
   10-methyl-3-oxo-undecanoyl-ACP + H+ + NADPH ⇌ 10-methyl-3-hydroxy-undecanoyl-ACP + NADP+  (cytosol)
   Genes: CN65_RS05310

61. beta-ketoacyl-ACP synthase (KAS14), EC 2.3.1.41
   Acetyl-ACP + H+ + Malonyl-[acyl-carrier protein] → acyl carrier protein + Acetoacetyl-ACP + CO2  (cytosol)
   Genes: CN65_RS05315 and CN65_RS05290

62. 3-oxoacyl-[acyl-carrier-protein] reductase (n-C4:0) (3OAR40), EC 1.1.1.100
   Acetoacetyl-ACP + H+ + NADPH ⇌ (3R)-3-Hydroxyacyl-[acyl-carrier protein] + NADP+  (cytosol)
   Genes: CN65_RS05310

63. 3-hydroxyacyl-[acyl-carrier-protein] dehydratase (n-C4:0) (3HAD40), EC 4.2.1.59
   (3R)-3-Hydroxyacyl-[acyl-carrier protein] → But-2-enoyl-[acyl-carrier protein] + H2O  (cytosol)

64. enoyl-[acyl-carrier-protein] reductase (NADH) (n-C4:0) (EAR40x), EC 1.3.1.9
   But-2-enoyl-[acyl-carrier protein] + H+ + NADH → Butyryl-ACP (n-C4:0ACP) + NAD+  (cytosol)

65. 3-oxoacyl-[acyl-carrier-protein] synthase (n-C6:0) (3OAS60), EC 2.3.1.41
   Butyryl-ACP (n-C4:0ACP) + H+ + Malonyl-[acyl-carrier protein] → 3-Oxohexanoyl-[acyl-carrier protein] + acyl carrier protein + CO2  (cytosol)
   Genes: CN65_RS05315 and CN65_RS05290

66. 3-oxoacyl-[acyl-carrier-protein] reductase (n-C6:0) (3OAR60), EC 1.1.1.100
   3-Oxohexanoyl-[acyl-carrier protein] + H+ + NADPH ⇌ (R)-3-Hydroxyhexanoyl-[acyl-carrier protein] + NADP+  (cytosol)
   Genes: CN65_RS05310

67. 3-hydroxyacyl-[acyl-carrier-protein] dehydratase (n-C6:0) (3HAD60), EC 4.2.1.59
   (R)-3-Hydroxyhexanoyl-[acyl-carrier protein] → H2O + trans-Hex-2-enoyl-[acyl-carrier protein]  (cytosol)

68. enoyl-[acyl-carrier-protein] reductase (NADH) (n-C6:0) (EAR60x), EC 1.3.1.9
   H+ + NADH + trans-Hex-2-enoyl-[acyl-carrier protein] → Hexanoyl-ACP (n-C6:0ACP) + NAD+  (cytosol)

69. 3-oxoacyl-[acyl-carrier-protein] synthase (n-C8:0) (3OAS80), EC 2.3.1.41
   H+ + Hexanoyl-ACP (n-C6:0ACP) + Malonyl-[acyl-carrier protein] → 3-Oxooctanoyl-[acyl-carrier protein] + acyl carrier protein + CO2  (cytosol)
   Genes: CN65_RS05315 and CN65_RS05290

70. 3-oxoacyl-[acyl-carrier-protein] reductase (n-C8:0) (3OAR80), EC 1.1.1.100
   3-Oxooctanoyl-[acyl-carrier protein] + H+ + NADPH ⇌ (R)-3-Hydroxyoctanoyl-[acyl-carrier protein] + NADP+  (cytosol)
   Genes: CN65_RS05310

71. 3-hydroxyacyl-[acyl-carrier-protein] dehydratase (n-C8:0) (3HAD80), EC 4.2.1.59
   (R)-3-Hydroxyoctanoyl-[acyl-carrier protein] → H2O + trans-Oct-2-enoyl-[acyl-carrier protein]  (cytosol)

72. enoyl-[acyl-carrier-protein] reductase (NADH) (n-C8:0) (EAR80x), EC 1.3.1.9
   H+ + NADH + trans-Oct-2-enoyl-[acyl-carrier protein] → NAD+ + Octanoyl-ACP (n-C8:0ACP)  (cytosol)

73. 3-oxoacyl-[acyl-carrier-protein] synthase (n-C10:0) (3OAS100), EC 2.3.1.41
   H+ + Malonyl-[acyl-carrier protein] + Octanoyl-ACP (n-C8:0ACP) → 3-Oxodecanoyl-[acyl-carrier protein] + acyl carrier protein + CO2  (cytosol)
   Genes: CN65_RS05315 and CN65_RS05290

74. 3-oxoacyl-[acyl-carrier-protein] reductase (n-C10:0) (3OAR100), EC 1.1.1.100
   3-Oxodecanoyl-[acyl-carrier protein] + H+ + NADPH ⇌ (R)-3-Hydroxydecanoyl-[acyl-carrier protein] + NADP+  (cytosol)
   Genes: CN65_RS05310

75. 3-hydroxyacyl-[acyl-carrier-protein] dehydratase (n-C10:0) (3HAD100), EC 4.2.1.59
   (R)-3-Hydroxydecanoyl-[acyl-carrier protein] → H2O + trans-Dec-2-enoyl-[acyl-carrier protein]  (cytosol)

76. enoyl-[acyl-carrier-protein] reductase (NADH) (n-C10:0) (EAR100x), EC 1.3.1.9
   H+ + NADH + trans-Dec-2-enoyl-[acyl-carrier protein] → Decanoyl-ACP (n-C10:0ACP) + NAD+  (cytosol)

77. 3-oxoacyl-[acyl-carrier-protein] synthase (n-C12:0) (3OAS120), EC 2.3.1.41
   Decanoyl-ACP (n-C10:0ACP) + H+ + Malonyl-[acyl-carrier protein] → 3-Oxododecanoyl-[acyl-carrier protein] + acyl carrier protein + CO2  (cytosol)
   Genes: CN65_RS05315 and CN65_RS05290

78. 3-oxoacyl-[acyl-carrier-protein] reductase (n-C12:0) (3OAR120), EC 1.1.1.100
   3-Oxododecanoyl-[acyl-carrier protein] + H+ + NADPH ⇌ (R)-3-Hydroxydodecanoyl-[acyl-carrier protein] + NADP+  (cytosol)
   Genes: CN65_RS05310

79. 3-hydroxyacyl-[acyl-carrier-protein] dehydratase (n-C12:0) (3HAD120), EC 4.2.1.59
   (R)-3-Hydroxydodecanoyl-[acyl-carrier protein] → H2O + trans-Dodec-2-enoyl-[acyl-carrier protein]  (cytosol)

80. enoyl-[acyl-carrier-protein] reductase (NADH) (n-C12:0) (EAR120x), EC 1.3.1.9
   H+ + NADH + trans-Dodec-2-enoyl-[acyl-carrier protein] → Dodecanoyl-ACP (n-C12:0ACP) + NAD+  (cytosol)

81. 3-oxoacyl-[acyl-carrier-protein] synthase (n-C14:0) (3OAS140), EC 2.3.1.41
   Dodecanoyl-ACP (n-C12:0ACP) + H+ + Malonyl-[acyl-carrier protein] → 3-Oxotetradecanoyl-[acyl-carrier protein] + acyl carrier protein + CO2  (cytosol)
   Genes: CN65_RS05290 and CN65_RS05315

82. 3-oxoacyl-[acyl-carrier-protein] reductase (n-C14:0) (3OAR140), EC 1.1.1.100
   3-Oxotetradecanoyl-[acyl-carrier protein] + H+ + NADPH ⇌ (R)-3-Hydroxytetradecanoyl-[acyl-carrier protein] + NADP+  (cytosol)
   Genes: CN65_RS05310

83. 3-hydroxyacyl-[acyl-carrier-protein] dehydratase (n-C14:0) (3HAD140), EC 4.2.1.59
   (R)-3-Hydroxytetradecanoyl-[acyl-carrier protein] → H2O + trans-Tetradec-2-enoyl-[acyl-carrier protein]  (cytosol)

84. enoyl-[acyl-carrier-protein] reductase (NADH) (n-C14:0) (EAR140x), EC 1.3.1.9
   H+ + NADH + trans-Tetradec-2-enoyl-[acyl-carrier protein] → Myristoyl-ACP (n-C14:0ACP) + NAD+  (cytosol)

85. 3-oxoacyl-[acyl-carrier-protein] synthase (n-C16:0) (3OAS160), EC 2.3.1.41
   H+ + Malonyl-[acyl-carrier protein] + Myristoyl-ACP (n-C14:0ACP) → 3-Oxohexadecanoyl-[acyl-carrier protein] + acyl carrier protein + CO2  (cytosol)
   Genes: CN65_RS05315 and CN65_RS05290

86. 3-oxoacyl-[acyl-carrier-protein] reductase (n-C16:0) (3OAR160), EC 1.1.1.100
   3-Oxohexadecanoyl-[acyl-carrier protein] + H+ + NADPH ⇌ R-3-hydroxypalmitoyl-[acyl-carrier protein] + NADP+  (cytosol)
   Genes: CN65_RS05310

87. 3-hydroxyacyl-[acyl-carrier-protein] dehydratase (n-C16:0) (3HAD160), EC 4.2.1.59
   R-3-hydroxypalmitoyl-[acyl-carrier protein] → H2O + trans-Hexadec-2-enoyl-[acyl-carrier protein]  (cytosol)

88. enoyl-[acyl-carrier-protein] reductase (NADH) (n-C16:0) (EAR160x), EC 1.3.1.9
   H+ + NADH + trans-Hexadec-2-enoyl-[acyl-carrier protein] → NAD+ + Palmitoyl-ACP (n-C16:0ACP)  (cytosol)

89. 3-oxoacyl-[acyl-carrier-protein] synthase (n-C18:0) (3OAS180), EC 2.3.1.41
   H+ + Malonyl-[acyl-carrier protein] + Palmitoyl-ACP (n-C16:0ACP) → 3-Oxooctadecanoyl-[acyl-carrier protein] + acyl carrier protein + CO2  (cytosol)
   Genes: CN65_RS05290 and CN65_RS05315

90. 3-oxoacyl-[acyl-carrier-protein] reductase (n-C18:0) (3OAR180), EC 1.1.1.100
   3-Oxooctadecanoyl-[acyl-carrier protein] + H+ + NADPH ⇌ (R)-3-Hydroxyoctadecanoyl-[acyl-carrier protein] + NADP+  (cytosol)
   Genes: CN65_RS05310

91. 3-hydroxyacyl-[acyl-carrier-protein] dehydratase (n-C18:0) (3HAD180), EC 4.2.1.59
   (R)-3-Hydroxyoctadecanoyl-[acyl-carrier protein] → H2O + trans-octadec-2-enoyl-[acyl-carrier protein]  (cytosol)

92. enoyl-[acyl-carrier-protein] reductase (NADH) (n-C18:0) (EAR180x), EC 1.3.1.9
   H+ + NADH + trans-octadec-2-enoyl-[acyl-carrier protein] → NAD+ + Octadecanoyl-ACP (n-C18:0ACP)  (cytosol)